A KEGG organism pathway
Organism: Microbacterium aurugineum (Prokaryotes > Bacteria > Actinomycetota > Microbacterium) (part 1 of 2)
The steps and any description are KEGG's general ones. This genome's genes are matched to them by orthology.

[Reaction sequence 1]
Step 1: Pyruvate <=> (S)-2-Acetolactate. (S)-2-Acetolactate + CO2 <=> 2 Pyruvate (R00226, EC 2.2.1.6). Catalysed by acetolactate synthase I/II/III large subunit: KV397_00925, KV397_09170; acetolactate synthase I/III small subunit: ilvN (KV397_09165).
Step 2: (S)-2-Acetolactate <=> 3-Hydroxy-3-methyl-2-oxobutanoic acid (R05071, EC 1.1.1.86). Catalysed by ketol-acid reductoisomerase: ilvC (KV397_09160).
Step 3: 3-Hydroxy-3-methyl-2-oxobutanoic acid <=> (R)-2,3-Dihydroxy-3-methylbutanoate. (R)-2,3-Dihydroxy-3-methylbutanoate + NADP+ <=> 3-Hydroxy-3-methyl-2-oxobutanoic acid + NADPH + H+ (R04440, EC 1.1.1.86). Catalysed by ketol-acid reductoisomerase: ilvC.
- Alternative to steps 2-3: (S)-2-Acetolactate => (R)-2,3-Dihydroxy-3-methylbutanoate. (R)-2,3-Dihydroxy-3-methylbutanoate + NADP+ <=> (S)-2-Acetolactate + NADPH + H+ (R04439, EC 1.1.1.86). Catalysed by ketol-acid reductoisomerase: ilvC.
Step 4: (R)-2,3-Dihydroxy-3-methylbutanoate <=> 3-Methyl-2-oxobutanoic acid. (R)-2,3-Dihydroxy-3-methylbutanoate <=> 3-Methyl-2-oxobutanoic acid + H2O (R04441, EC 4.2.1.9). Catalysed by dihydroxy-acid dehydratase: ilvD (KV397_09175).
Step 5: 3-Methyl-2-oxobutanoic acid <=> L-Valine. L-Valine + 2-Oxoglutarate <=> 3-Methyl-2-oxobutanoic acid + L-Glutamate (R01214, EC 2.6.1.42). Catalysed by branched-chain amino acid aminotransferase: KV397_09070.
Step 6: New starting compound: 2-Oxobutanoate <=> (S)-2-Aceto-2-hydroxybutanoate. Pyruvate + 2-Oxobutanoate <=> (S)-2-Aceto-2-hydroxybutanoate + CO2 (R08648, EC 2.2.1.6). Catalysed by acetolactate synthase I/II/III large subunit: KV397_00925, KV397_09170; acetolactate synthase I/III small subunit: ilvN.
Step 7: (S)-2-Aceto-2-hydroxybutanoate <=> (R)-3-Hydroxy-3-methyl-2-oxopentanoate (R05069, EC 1.1.1.86). Catalysed by ketol-acid reductoisomerase: ilvC.
Step 8: (R)-3-Hydroxy-3-methyl-2-oxopentanoate <=> (R)-2,3-Dihydroxy-3-methylpentanoate. (R)-2,3-Dihydroxy-3-methylpentanoate + NADP+ <=> (R)-3-Hydroxy-3-methyl-2-oxopentanoate + NADPH + H+ (R05068, EC 1.1.1.86). Catalysed by ketol-acid reductoisomerase: ilvC.
Step 9: (R)-2,3-Dihydroxy-3-methylpentanoate <=> (S)-3-Methyl-2-oxopentanoic acid. (R)-2,3-Dihydroxy-3-methylpentanoate <=> (S)-3-Methyl-2-oxopentanoic acid + H2O (R05070, EC 4.2.1.9). Catalysed by dihydroxy-acid dehydratase: ilvD.
Step 10: (S)-3-Methyl-2-oxopentanoic acid <=> L-Isoleucine. L-Isoleucine + 2-Oxoglutarate <=> (S)-3-Methyl-2-oxopentanoic acid + L-Glutamate (R02199, EC 2.6.1.42). Catalysed by branched-chain amino acid aminotransferase: KV397_09070.

[Reaction sequence 2]
Step 1: 5-Phospho-alpha-D-ribose 1-diphosphate <=> 1-(5-Phospho-D-ribosyl)-ATP. 1-(5-Phospho-D-ribosyl)-ATP + Diphosphate <=> ATP + 5-Phospho-alpha-D-ribose 1-diphosphate (R01071, EC 2.4.2.17). Catalysed by ATP phosphoribosyltransferase: hisG (KV397_08040).
Step 2: 1-(5-Phospho-D-ribosyl)-ATP <=> Phosphoribosyl-AMP. 1-(5-Phospho-D-ribosyl)-ATP + H2O <=> Phosphoribosyl-AMP + Diphosphate (R04035, EC 3.6.1.31). Catalysed by phosphoribosyl-ATP pyrophosphohydrolase: KV397_08035.
Step 3: Phosphoribosyl-AMP <=> 5-(5-Phospho-D-ribosylaminoformimino)-1-(5-phosphoribosyl)-imidazole-4-carboxamide. Phosphoribosyl-AMP + H2O <=> 5-(5-Phospho-D-ribosylaminoformimino)-1-(5-phosphoribosyl)-imidazole-4-carboxamide (R04037, EC 3.5.4.19). Catalysed by phosphoribosyl-AMP cyclohydrolase: hisI (KV397_08050).
Step 4: 5-(5-Phospho-D-ribosylaminoformimino)-1-(5-phosphoribosyl)-imidazole-4-carboxamide <=> N-(5'-Phospho-D-1'-ribulosylformimino)-5-amino-1-(5''-phospho-D-ribosyl)-4-imidazolecarboxamide (R04640, EC 5.3.1.16). Catalysed by phosphoribosyl isomerase A: priA (KV397_05615).
Step 5: N-(5'-Phospho-D-1'-ribulosylformimino)-5-amino-1-(5''-phospho-D-ribosyl)-4-imidazolecarboxamide <=> D-erythro-1-(Imidazol-4-yl)glycerol 3-phosphate. N-(5'-Phospho-D-1'-ribulosylformimino)-5-amino-1-(5''-phospho-D-ribosyl)-4-imidazolecarboxamide + L-Glutamine <=> D-erythro-1-(Imidazol-4-yl)glycerol 3-phosphate + 1-(5'-Phosphoribosyl)-5-amino-4-imidazolecarboxamide + L-Glutamate (R04558, EC 4.3.2.10). Catalysed by imidazole glycerol-phosphate synthase subunit HisF: hisF (KV397_08045), KV397_10470; imidazole glycerol-phosphate synthase subunit HisH: hisH (KV397_05610), hisH (KV397_10465).
Step 6: D-erythro-1-(Imidazol-4-yl)glycerol 3-phosphate <=> 3-(Imidazol-4-yl)-2-oxopropyl phosphate. D-erythro-1-(Imidazol-4-yl)glycerol 3-phosphate <=> 3-(Imidazol-4-yl)-2-oxopropyl phosphate + H2O (R03457, EC 4.2.1.19). Catalysed by imidazoleglycerol-phosphate dehydratase: hisB (KV397_05605).
Step 7: 3-(Imidazol-4-yl)-2-oxopropyl phosphate <=> L-Histidinol phosphate. L-Histidinol phosphate + 2-Oxoglutarate <=> 3-(Imidazol-4-yl)-2-oxopropyl phosphate + L-Glutamate (R03243, EC 2.6.1.9). Catalysed by histidinol-phosphate aminotransferase: KV397_00480, KV397_05600.
Step 8: L-Histidinol phosphate <=> L-Histidinol. L-Histidinol phosphate + H2O <=> L-Histidinol + Orthophosphate (R03013, EC 3.1.3.15). Catalysed by histidinol-phosphatase: KV397_09250.
Step 9: L-Histidinol <=> L-Histidinal. L-Histidinol + NAD+ <=> L-Histidinal + NADH + H+ (R03012, EC 1.1.1.23). Catalysed by histidinol dehydrogenase: hisD (KV397_06330).
Step 10: L-Histidinal <=> L-Histidine. L-Histidinal + H2O + NAD+ <=> L-Histidine + NADH + H+ (R01163, EC 1.1.1.23). Catalysed by histidinol dehydrogenase: hisD.

[Reaction sequence 3]
Step 1: D-Glyceraldehyde 3-phosphate + Pyruvate <=> 1-Deoxy-D-xylulose 5-phosphate. Pyruvate + D-Glyceraldehyde 3-phosphate <=> 1-Deoxy-D-xylulose 5-phosphate + CO2 (R05636, EC 2.2.1.7). Catalysed by 1-deoxy-D-xylulose-5-phosphate synthase: dxs (KV397_07615).
Step 2: 1-Deoxy-D-xylulose 5-phosphate <=> 2-C-Methyl-D-erythritol 4-phosphate. 2-C-Methyl-D-erythritol 4-phosphate + NADP+ <=> 1-Deoxy-D-xylulose 5-phosphate + NADPH + H+ (R05688, EC 1.1.1.267). Catalysed by 1-deoxy-D-xylulose-5-phosphate reductoisomerase: dxr (KV397_09700).
Step 3: 2-C-Methyl-D-erythritol 4-phosphate <=> 4-(Cytidine 5'-diphospho)-2-C-methyl-D-erythritol. 2-C-Methyl-D-erythritol 4-phosphate + CTP <=> 4-(Cytidine 5'-diphospho)-2-C-methyl-D-erythritol + Diphosphate (R05633, EC 2.7.7.60). Catalysed by 2-C-methyl-D-erythritol 4-phosphate cytidylyltransferase / 2-C-methyl-D-erythritol 2,4-cyclodiphosphate synthase: ispD (KV397_04395).
Step 4: 4-(Cytidine 5'-diphospho)-2-C-methyl-D-erythritol <=> 2-Phospho-4-(cytidine 5'-diphospho)-2-C-methyl-D-erythritol. 4-(Cytidine 5'-diphospho)-2-C-methyl-D-erythritol + ATP <=> 2-Phospho-4-(cytidine 5'-diphospho)-2-C-methyl-D-erythritol + ADP (R05634, EC 2.7.1.148). Catalysed by 4-diphosphocytidyl-2-C-methyl-D-erythritol kinase: KV397_05030.
Step 5: 2-Phospho-4-(cytidine 5'-diphospho)-2-C-methyl-D-erythritol <=> 2-C-Methyl-D-erythritol 2,4-cyclodiphosphate. 2-Phospho-4-(cytidine 5'-diphospho)-2-C-methyl-D-erythritol <=> 2-C-Methyl-D-erythritol 2,4-cyclodiphosphate + CMP (R05637, EC 4.6.1.12). Catalysed by 2-C-methyl-D-erythritol 4-phosphate cytidylyltransferase / 2-C-methyl-D-erythritol 2,4-cyclodiphosphate synthase: ispD.
Step 6: 2-C-Methyl-D-erythritol 2,4-cyclodiphosphate <=> 1-Hydroxy-2-methyl-2-butenyl 4-diphosphate. 2-C-Methyl-D-erythritol 2,4-cyclodiphosphate + 2 Reduced ferredoxin <=> 1-Hydroxy-2-methyl-2-butenyl 4-diphosphate + H2O + 2 Oxidized ferredoxin (R08689, EC 1.17.7.1). Catalysed by (E)-4-hydroxy-3-methylbut-2-enyl-diphosphate synthase: ispG (KV397_09655). Alternatively: 1-Hydroxy-2-methyl-2-butenyl 4-diphosphate + H2O + Oxidized flavodoxin <=> 2-C-Methyl-D-erythritol 2,4-cyclodiphosphate + Reduced flavodoxin (R10859, EC 1.17.7.3). Catalysed by (E)-4-hydroxy-3-methylbut-2-enyl-diphosphate synthase: ispG.
Step 7: 1-Hydroxy-2-methyl-2-butenyl 4-diphosphate <=> Isopentenyl diphosphate. 1-Hydroxy-2-methyl-2-butenyl 4-diphosphate + 2 Reduced ferredoxin + 2 H+ <=> Isopentenyl diphosphate + 2 Oxidized ferredoxin + H2O (R05884, EC 1.17.7.4). Catalysed by 4-hydroxy-3-methylbut-2-en-1-yl diphosphate reductase: KV397_11085.
Step 8: Isopentenyl diphosphate <=> Dimethylallyl diphosphate (R01123, EC 5.3.3.2). Catalysed by isopentenyl-diphosphate Delta-isomerase: idi (KV397_04650).

[Reaction sequence 4]
Step 1: Phosphoenolpyruvate + D-Erythrose 4-phosphate <=> 2-Dehydro-3-deoxy-D-arabino-heptonate 7-phosphate. Phosphoenolpyruvate + D-Erythrose 4-phosphate + H2O <=> 2-Dehydro-3-deoxy-D-arabino-heptonate 7-phosphate + Orthophosphate (R01826, EC 2.5.1.54). Catalysed by 3-deoxy-7-phosphoheptulonate synthase: KV397_06195.
Step 2: 2-Dehydro-3-deoxy-D-arabino-heptonate 7-phosphate <=> 3-Dehydroquinate. 2-Dehydro-3-deoxy-D-arabino-heptonate 7-phosphate <=> 3-Dehydroquinate + Orthophosphate (R03083, EC 4.2.3.4). Catalysed by 3-dehydroquinate synthase: aroB (KV397_07935).
Step 3: 3-Dehydroquinate <=> 3-Dehydroshikimate. 3-Dehydroquinate <=> 3-Dehydroshikimate + H2O (R03084, EC 4.2.1.10). Catalysed by 3-dehydroquinate dehydratase II: KV397_07940, KV397_17320.
Step 4: 3-Dehydroshikimate <=> Shikimate. Shikimate + NADP+ <=> 3-Dehydroshikimate + NADPH + H+ (R02413, EC 1.1.1.25). Catalysed by shikimate dehydrogenase: KV397_16465.
Step 5: Shikimate <=> Shikimate 3-phosphate. ATP + Shikimate <=> ADP + Shikimate 3-phosphate (R02412, EC 2.7.1.71). Catalysed by shikimate kinase: KV397_07930.
Step 6: Shikimate 3-phosphate <=> 5-O-(1-Carboxyvinyl)-3-phosphoshikimate. Phosphoenolpyruvate + Shikimate 3-phosphate <=> Orthophosphate + 5-O-(1-Carboxyvinyl)-3-phosphoshikimate (R03460, EC 2.5.1.19). Catalysed by 3-phosphoshikimate 1-carboxyvinyltransferase: aroA (KV397_10205).
Step 7: 5-O-(1-Carboxyvinyl)-3-phosphoshikimate <=> Chorismate. 5-O-(1-Carboxyvinyl)-3-phosphoshikimate <=> Chorismate + Orthophosphate (R01714, EC 4.2.3.5). Catalysed by chorismate synthase: aroC (KV397_07925).

[Reaction sequence 5]
Step 1: Acetyl-CoA + Oxaloacetate <=> Citrate. Citrate + CoA <=> Acetyl-CoA + H2O + Oxaloacetate (R00351, EC 2.3.3.1, 2.3.3.5). Catalysed by citrate synthase: KV397_10800; 2-methylcitrate synthase: KV397_01945.
Step 2: Citrate <=> cis-Aconitate. Citrate <=> cis-Aconitate + H2O (R01325, EC 4.2.1.3). Catalysed by aconitate hydratase A / 2-methylisocitrate dehydratase: KV397_07595.
Step 3: cis-Aconitate <=> Isocitrate. Isocitrate <=> cis-Aconitate + H2O (R01900, EC 4.2.1.3). Catalysed by aconitate hydratase A / 2-methylisocitrate dehydratase: KV397_07595.
Step 4: Isocitrate <=> Glyoxylate. Isocitrate <=> Succinate + Glyoxylate (R00479, EC 4.1.3.1). Catalysed by isocitrate/methylisocitrate lyase: aceA (KV397_03755).
Step 5: Acetyl-CoA + Glyoxylate <=> (S)-Malate. (S)-Malate + CoA <=> Acetyl-CoA + H2O + Glyoxylate (R00472, EC 2.3.3.9). Catalysed by malate synthase: aceB (KV397_03750).
Step 6: (S)-Malate <=> Oxaloacetate. (S)-Malate + NAD+ <=> Oxaloacetate + NADH + H+ (R00342, EC 1.1.1.37). Catalysed by malate dehydrogenase: KV397_14325.

[Reaction sequence 6]
Step 1: L-Aspartate <=> 4-Phospho-L-aspartate. ATP + L-Aspartate <=> ADP + 4-Phospho-L-aspartate (R00480, EC 2.7.2.4). Catalysed by aspartate kinase: KV397_04120.
Step 2: 4-Phospho-L-aspartate <=> L-Aspartate 4-semialdehyde. L-Aspartate 4-semialdehyde + Orthophosphate + NADP+ <=> 4-Phospho-L-aspartate + NADPH + H+ (R02291, EC 1.2.1.11). Catalysed by aspartate-semialdehyde dehydrogenase: KV397_04125.
Step 3: L-Aspartate 4-semialdehyde <=> L-Homoserine. L-Homoserine + NAD+ <=> L-Aspartate 4-semialdehyde + NADH + H+ (R01773, EC 1.1.1.3). Catalysed by homoserine dehydrogenase: KV397_09840. Alternatively: L-Homoserine + NADP+ <=> L-Aspartate 4-semialdehyde + NADPH + H+ (R01775, EC 1.1.1.3). Catalysed by homoserine dehydrogenase: KV397_09840.
Step 4: L-Homoserine <=> O-Phospho-L-homoserine. ATP + L-Homoserine <=> ADP + O-Phospho-L-homoserine (R01771, EC 2.7.1.39). Catalysed by homoserine kinase: thrB (KV397_09835).
Step 5: O-Phospho-L-homoserine <=> L-Threonine. O-Phospho-L-homoserine + H2O <=> L-Threonine + Orthophosphate (R01466, EC 4.2.3.1). Catalysed by threonine synthase: thrC (KV397_13490).

[Reaction sequence 7]
Step 1: Ammonia <=> L-Glutamine. ATP + L-Glutamate + Ammonia <=> ADP + Orthophosphate + L-Glutamine (R00253, EC 6.3.1.2). Catalysed by glutamine synthetase: glnA (KV397_07450), glnA (KV397_07470).
Step 2: L-Glutamine <=> Carbamoyl phosphate. 2 ATP + L-Glutamine + HCO3- + H2O <=> 2 ADP + Orthophosphate + L-Glutamate + Carbamoyl phosphate (R00575, EC 6.3.5.5). Catalysed by carbamoyl-phosphate synthase large subunit: carB (KV397_07990), KV397_12370; carbamoyl-phosphate synthase small subunit: carA (KV397_07985).
Step 3: Carbamoyl phosphate <=> L-Citrulline. Carbamoyl phosphate + L-Ornithine <=> Orthophosphate + L-Citrulline (R01398, EC 2.1.3.3). Catalysed by ornithine carbamoyltransferase: argF (KV397_05730).
Step 4: L-Citrulline <=> N-(L-Arginino)succinate. ATP + L-Citrulline + L-Aspartate <=> AMP + Diphosphate + N-(L-Arginino)succinate (R01954, EC 6.3.4.5). Catalysed by argininosuccinate synthase: argG (KV397_16350).
Step 5: N-(L-Arginino)succinate <=> L-Arginine. N-(L-Arginino)succinate <=> Fumarate + L-Arginine (R01086, EC 4.3.2.1). Catalysed by argininosuccinate lyase: argH (KV397_05735).
Step 6: L-Arginine <=> CO2 + Ammonia. L-Arginine + 2 H2O <=> L-Ornithine + CO2 + 2 Ammonia (R13308, EC 3.5.3.27). Catalysed by arginine dihydrolase: KV397_02075.

[Reaction sequence 8]
Step 1: 3-Methyl-2-oxobutanoic acid + Acetyl-CoA <=> alpha-Isopropylmalate. alpha-Isopropylmalate + CoA <=> Acetyl-CoA + 3-Methyl-2-oxobutanoic acid + H2O (R01213, EC 2.3.3.13). Catalysed by 2-isopropylmalate synthase: leuA (KV397_07055).
Step 2: alpha-Isopropylmalate <=> (2R,3S)-3-Isopropylmalate. alpha-Isopropylmalate <=> 2-Isopropylmaleate + H2O (R03968, EC 4.2.1.33). Catalysed by 3-isopropylmalate/(R)-2-methylmalate dehydratase large subunit: leuC (KV397_08945); 3-isopropylmalate/(R)-2-methylmalate dehydratase small subunit: leuD (KV397_08940). Then: (2R,3S)-3-Isopropylmalate <=> 2-Isopropylmaleate + H2O (R04001, EC 4.2.1.33). Catalysed by 3-isopropylmalate/(R)-2-methylmalate dehydratase large subunit: leuC; 3-isopropylmalate/(R)-2-methylmalate dehydratase small subunit: leuD.
Step 3: (2R,3S)-3-Isopropylmalate => 4-Methyl-2-oxopentanoate. (2R,3S)-3-Isopropylmalate + NAD+ <=> (2S)-2-Isopropyl-3-oxosuccinate + NADH + H+ (R04426, EC 1.1.1.85). Catalysed by 3-isopropylmalate dehydrogenase: KV397_09075. Then: 4-Methyl-2-oxopentanoate + CO2 <=> (2S)-2-Isopropyl-3-oxosuccinate (R01652). Non-enzymatic.

[Reaction sequence 9]
Step 1: Dimethylallyl diphosphate + Isopentenyl diphosphate <=> Geranyl diphosphate. Dimethylallyl diphosphate + Isopentenyl diphosphate <=> Diphosphate + Geranyl diphosphate (R01658, EC 2.5.1.1). Catalysed by geranylgeranyl diphosphate synthase, type I: KV397_06215; geranylgeranyl diphosphate synthase, type II: KV397_04645.
Step 2: Geranyl diphosphate + Isopentenyl diphosphate <=> trans,trans-Farnesyl diphosphate. Geranyl diphosphate + Isopentenyl diphosphate <=> Diphosphate + trans,trans-Farnesyl diphosphate (R02003, EC 2.5.1.10). Catalysed by geranylgeranyl diphosphate synthase, type I: KV397_06215; geranylgeranyl diphosphate synthase, type II: KV397_04645.
Step 3: trans,trans-Farnesyl diphosphate + Isopentenyl diphosphate <=> Geranylgeranyl diphosphate. trans,trans-Farnesyl diphosphate + Isopentenyl diphosphate <=> Diphosphate + Geranylgeranyl diphosphate (R02061, EC 2.5.1.29). Catalysed by geranylgeranyl diphosphate synthase, type I: KV397_06215; geranylgeranyl diphosphate synthase, type II: KV397_04645.

[Reaction sequence 10]
Step 1: L-Serine <=> O-Acetyl-L-serine. L-Serine + Acetyl-CoA <=> O-Acetyl-L-serine + CoA (R00586, EC 2.3.1.30). Catalysed by serine O-acetyltransferase: cysE (KV397_09815).
Step 2: O-Acetyl-L-serine + Hydrogen sulfide <=> L-Cysteine. O-Acetyl-L-serine + Hydrogen sulfide <=> L-Cysteine + Acetate (R00897, EC 2.5.1.47). Catalysed by cysteine synthase: cysK (KV397_09810).

[Reaction sequence 11 (genes listed for only part of it)]
Step 1: L-Glutamate <=> L-Glutamyl-tRNA(Glu). tRNA(Glu) + L-Glutamate + ATP <=> L-Glutamyl-tRNA(Glu) + Diphosphate + AMP (R05578, EC 6.1.1.17). Catalysed by glutamyl-tRNA synthetase: gltX (KV397_09050).
Step 2: L-Glutamyl-tRNA(Glu) <=> (S)-4-Amino-5-oxopentanoate. L-Glutamyl-tRNA(Glu) + NADPH + H+ <=> (S)-4-Amino-5-oxopentanoate + tRNA(Glu) + NADP+ (R04109, EC 1.2.1.70). Catalysed by glutamyl-tRNA reductase: KV397_01515.
Step 3: (S)-4-Amino-5-oxopentanoate <=> 5-Aminolevulinate. 5-Aminolevulinate <=> (S)-4-Amino-5-oxopentanoate (R02272, EC 5.4.3.8). Catalysed by glutamate-1-semialdehyde 2,1-aminomutase: KV397_01575.
Step 4: 5-Aminolevulinate <=> Porphobilinogen. 2 5-Aminolevulinate <=> Porphobilinogen + 2 H2O (R00036, EC 4.2.1.24). Catalysed by porphobilinogen synthase: hemB (KV397_01570).
Step 5: Porphobilinogen <=> Hydroxymethylbilane. 4 Porphobilinogen + H2O <=> Hydroxymethylbilane + 4 Ammonia (R00084, EC 2.5.1.61). Catalysed by hydroxymethylbilane synthase: hemC (KV397_01560).
Step 6: Hydroxymethylbilane <=> Uroporphyrinogen III. Hydroxymethylbilane <=> Uroporphyrinogen III + H2O (R03165, EC 4.2.1.75). Catalysed by uroporphyrinogen-III synthase: KV397_01565, KV397_07880.
Step 7: Uroporphyrinogen III <=> Coproporphyrinogen III. Uroporphyrinogen III <=> Coproporphyrinogen III + 4 CO2 (R03197, EC 4.1.1.37). Catalysed by uroporphyrinogen decarboxylase: hemE (KV397_01520).
Step 8: Coproporphyrinogen III <=> Protoporphyrinogen IX. Reaction R03220 or R06895. No gene is listed for this step.
Step 9: Protoporphyrinogen IX <=> Protoporphyrin. Protoporphyrinogen IX + 3 Oxygen <=> Protoporphyrin + 3 Hydrogen peroxide (R03222, EC 1.3.3.4). Catalysed by protoporphyrinogen/coproporphyrinogen III oxidase: KV397_01535.
Step 10: Protoporphyrin <=> Heme. Protoporphyrin + Fe2+ <=> Heme + 2 H+ (R00310, EC 4.98.1.1). Catalysed by protoporphyrin/coproporphyrin ferrochelatase: KV397_08465.

[Reaction sequence 12 (genes listed for only part of it)]
Step 1: GTP <=> 2,5-Diamino-6-(5-phospho-D-ribosylamino)pyrimidin-4(3H)-one. GTP + 4 H2O <=> Formate + 2,5-Diamino-6-(5-phospho-D-ribosylamino)pyrimidin-4(3H)-one + 2 Orthophosphate (R00425, EC 3.5.4.25). Catalysed by GTP cyclohydrolase II: KV397_00370; 3,4-dihydroxy 2-butanone 4-phosphate synthase / GTP cyclohydrolase II: ribA (KV397_11325).
Step 2: 2,5-Diamino-6-(5-phospho-D-ribosylamino)pyrimidin-4(3H)-one <=> 5-Amino-6-(5'-phosphoribosylamino)uracil. 2,5-Diamino-6-(5-phospho-D-ribosylamino)pyrimidin-4(3H)-one + H2O <=> 5-Amino-6-(5'-phosphoribosylamino)uracil + Ammonia (R03459, EC 3.5.4.26). Catalysed by diaminohydroxyphosphoribosylaminopyrimidine deaminase / 5-amino-6-(5-phosphoribosylamino)uracil reductase: ribD (KV397_11315).
Step 3: 5-Amino-6-(5'-phosphoribosylamino)uracil <=> 5-Amino-6-(5'-phospho-D-ribitylamino)uracil. 5-Amino-6-(5'-phospho-D-ribitylamino)uracil + NADP+ <=> 5-Amino-6-(5'-phosphoribosylamino)uracil + NADPH + H+ (R03458, EC 1.1.1.193). Catalysed by diaminohydroxyphosphoribosylaminopyrimidine deaminase / 5-amino-6-(5-phosphoribosylamino)uracil reductase: ribD.
Step 4: 5-Amino-6-(5'-phospho-D-ribitylamino)uracil <=> 5-Amino-6-(1-D-ribitylamino)uracil. Reaction R07280. No gene is listed for this step.
Step 5: New starting compound: D-Ribulose 5-phosphate <=> L-3,4-Dihydroxybutan-2-one 4-phosphate. D-Ribulose 5-phosphate <=> L-3,4-Dihydroxybutan-2-one 4-phosphate + Formate (R07281, EC 4.1.99.12). Catalysed by 3,4-dihydroxy 2-butanone 4-phosphate synthase / GTP cyclohydrolase II: ribA.
Step 6: 5-Amino-6-(1-D-ribitylamino)uracil + L-3,4-Dihydroxybutan-2-one 4-phosphate <=> 6,7-Dimethyl-8-(D-ribityl)lumazine. 5-Amino-6-(1-D-ribitylamino)uracil + L-3,4-Dihydroxybutan-2-one 4-phosphate <=> 6,7-Dimethyl-8-(D-ribityl)lumazine + 2 H2O + Orthophosphate (R04457, EC 2.5.1.78). Catalysed by 6,7-dimethyl-8-ribityllumazine synthase: ribH (KV397_11330).
Step 7: 6,7-Dimethyl-8-(D-ribityl)lumazine <=> Riboflavin. 2 6,7-Dimethyl-8-(D-ribityl)lumazine <=> Riboflavin + 5-Amino-6-(1-D-ribitylamino)uracil (R00066, EC 2.5.1.9). Catalysed by riboflavin synthase: KV397_11320.
Step 8: Riboflavin <=> FMN. ATP + Riboflavin <=> ADP + FMN (R00549, EC 2.7.1.26). Catalysed by riboflavin kinase / FMN adenylyltransferase: KV397_09555.
Step 9: FMN <=> FAD. ATP + FMN <=> Diphosphate + FAD (R00161, EC 2.7.7.2). Catalysed by riboflavin kinase / FMN adenylyltransferase: KV397_09555.

[Reaction sequence 13 (genes listed for only part of it)]
Step 1: L-Aspartate <=> 4-Phospho-L-aspartate. Reaction R00480 (KV397_04120), as in step 1 of reaction sequence 6.
Step 2: 4-Phospho-L-aspartate <=> L-Aspartate 4-semialdehyde. Reaction R02291 (KV397_04125), as in step 2 of reaction sequence 6.
Step 3: L-Aspartate 4-semialdehyde <=> (2S,4S)-4-Hydroxy-2,3,4,5-tetrahydrodipicolinate. L-Aspartate 4-semialdehyde + Pyruvate <=> (2S,4S)-4-Hydroxy-2,3,4,5-tetrahydrodipicolinate + H2O (R10147, EC 4.3.3.7). Catalysed by 4-hydroxy-tetrahydrodipicolinate synthase: KV397_00215, KV397_01010, dapA (KV397_09355).
Step 4: (2S,4S)-4-Hydroxy-2,3,4,5-tetrahydrodipicolinate <=> 2,3,4,5-Tetrahydrodipicolinate. 2,3,4,5-Tetrahydrodipicolinate + NAD+ + H2O <=> (2S,4S)-4-Hydroxy-2,3,4,5-tetrahydrodipicolinate + NADH + H+ (R04198, EC 1.17.1.8). Catalysed by 4-hydroxy-tetrahydrodipicolinate reductase: dapB (KV397_09395). Alternatively: 2,3,4,5-Tetrahydrodipicolinate + NADP+ + H2O <=> (2S,4S)-4-Hydroxy-2,3,4,5-tetrahydrodipicolinate + NADPH + H+ (R04199, EC 1.17.1.8). Catalysed by 4-hydroxy-tetrahydrodipicolinate reductase: dapB.
Step 5: 2,3,4,5-Tetrahydrodipicolinate <=> LL-2,6-Diaminoheptanedioate. Reaction R07613. No gene is listed for this step.
Step 6: LL-2,6-Diaminoheptanedioate <=> meso-2,6-Diaminoheptanedioate (R02735, EC 5.1.1.7). Catalysed by diaminopimelate epimerase: dapF (KV397_09285).
Step 7: meso-2,6-Diaminoheptanedioate <=> L-Lysine. meso-2,6-Diaminoheptanedioate <=> L-Lysine + CO2 (R00451, EC 4.1.1.20). Catalysed by diaminopimelate decarboxylase: lysA (KV397_09845).

[Reaction sequence 14 (genes listed for only part of it)]
Step 1: Chorismate <=> Isochorismate (R01717, EC 5.4.4.2). Catalysed by isochorismate synthase: KV397_03385.
Step 2: Isochorismate <=> 2-Succinyl-5-enolpyruvyl-6-hydroxy-3-cyclohexene-1-carboxylate. Isochorismate + 2-Oxoglutarate <=> 2-Succinyl-5-enolpyruvyl-6-hydroxy-3-cyclohexene-1-carboxylate + CO2 (R08165, EC 2.2.1.9). Catalysed by 2-succinyl-5-enolpyruvyl-6-hydroxy-3-cyclohexene-1-carboxylate synthase: menD (KV397_03375).
Step 3: 2-Succinyl-5-enolpyruvyl-6-hydroxy-3-cyclohexene-1-carboxylate <=> (1R,6R)-6-Hydroxy-2-succinylcyclohexa-2,4-diene-1-carboxylate. Reaction R08166. No gene is listed for this step.
Step 4: (1R,6R)-6-Hydroxy-2-succinylcyclohexa-2,4-diene-1-carboxylate <=> 2-Succinylbenzoate. 2-Succinylbenzoate + H2O <=> (1R,6R)-6-Hydroxy-2-succinylcyclohexa-2,4-diene-1-carboxylate (R04031, EC 4.2.1.113). Catalysed by o-succinylbenzoate synthase: KV397_13100.
Step 5: 2-Succinylbenzoate <=> 2-Succinylbenzoyl-CoA. ATP + 2-Succinylbenzoate + CoA <=> AMP + Diphosphate + 2-Succinylbenzoyl-CoA (R04030, EC 6.2.1.26). Catalysed by o-succinylbenzoate---CoA ligase: KV397_13080.
Step 6: 2-Succinylbenzoyl-CoA <=> 1,4-Dihydroxy-2-naphthoyl-CoA. 2-Succinylbenzoyl-CoA <=> 1,4-Dihydroxy-2-naphthoyl-CoA + H2O (R07263, EC 4.1.3.36). Catalysed by naphthoate synthase: KV397_13085.
Step 7: 1,4-Dihydroxy-2-naphthoyl-CoA <=> 1,4-Dihydroxy-2-naphthoate. Reaction R07262. No gene is listed for this step.
Step 8: 1,4-Dihydroxy-2-naphthoate + all-trans-Polyprenyl diphosphate <=> Demethylmenaquinol. all-trans-Polyprenyl diphosphate + 1,4-Dihydroxy-2-naphthoate <=> Demethylmenaquinol + Diphosphate + CO2 (R10757, EC 2.5.1.74). Catalysed by 1,4-dihydroxy-2-naphthoate polyprenyltransferase: KV397_03260.
Step 9: Demethylmenaquinol <=> Menaquinol. Demethylmenaquinol + S-Adenosyl-L-methionine <=> Menaquinol + S-Adenosyl-L-homocysteine (R09736, EC 2.1.1.163). Catalysed by demethylmenaquinone methyltransferase / 2-methoxy-6-polyprenyl-1,4-benzoquinol methylase: KV397_03395.

[Reaction sequence 15 (genes listed for only part of it)]
Step 1: Chorismate <=> Anthranilate. Reaction R00985 or R00986. No gene is listed for this step.
Step 2: Anthranilate <=> N-(5-Phospho-D-ribosyl)anthranilate. N-(5-Phospho-D-ribosyl)anthranilate + Diphosphate <=> Anthranilate + 5-Phospho-alpha-D-ribose 1-diphosphate (R01073, EC 2.4.2.18). Catalysed by anthranilate phosphoribosyltransferase: trpD (KV397_06410).
Step 3: N-(5-Phospho-D-ribosyl)anthranilate <=> 1-(2-Carboxyphenylamino)-1-deoxy-D-ribulose 5-phosphate (R03509, EC 5.3.1.24). Catalysed by phosphoribosyl isomerase A: priA.
Step 4: 1-(2-Carboxyphenylamino)-1-deoxy-D-ribulose 5-phosphate <=> Indoleglycerol phosphate. 1-(2-Carboxyphenylamino)-1-deoxy-D-ribulose 5-phosphate <=> Indoleglycerol phosphate + CO2 + H2O (R03508, EC 4.1.1.48). Catalysed by indole-3-glycerol phosphate synthase: trpC (KV397_08065).
Step 5: Indoleglycerol phosphate <=> L-Tryptophan. L-Serine + Indoleglycerol phosphate <=> L-Tryptophan + D-Glyceraldehyde 3-phosphate + H2O (R02722, EC 4.2.1.20). Catalysed by tryptophan synthase alpha chain: trpA (KV397_08075); tryptophan synthase beta chain: trpB (KV397_08070).

[Reaction sequence 16 (genes listed for only part of it)]
Step 1: L-Valine <=> 3-Methyl-2-oxobutanoic acid. Reaction R01214 (KV397_09070), as in step 5 of reaction sequence 1.
Step 2: 3-Methyl-2-oxobutanoic acid <=> 2-Dehydropantoate. 5,10-Methylenetetrahydrofolate + 3-Methyl-2-oxobutanoic acid + H2O <=> Tetrahydrofolate + 2-Dehydropantoate (R01226, EC 2.1.2.11). Catalysed by 3-methyl-2-oxobutanoate hydroxymethyltransferase: panB (KV397_15610).
Step 3: 2-Dehydropantoate <=> (R)-Pantoate. Reaction R02472. No gene is listed for this step.
Step 4: New starting compound: L-Aspartate <=> beta-Alanine. L-Aspartate <=> beta-Alanine + CO2 (R00489, EC 4.1.1.15). Catalysed by glutamate decarboxylase: KV397_01640.
Step 5: (R)-Pantoate + beta-Alanine <=> Pantothenate. ATP + (R)-Pantoate + beta-Alanine <=> AMP + Diphosphate + Pantothenate (R02473, EC 6.3.2.1). Catalysed by pantoate--beta-alanine ligase: panC (KV397_15615).

[Reaction sequence 17]
Step 1: Chorismate <=> Prephenate (R01715, EC 5.4.99.5). Catalysed by chorismate mutase: KV397_16200.
Step 2: Prephenate <=> Phenylpyruvate. Prephenate <=> Phenylpyruvate + H2O + CO2 (R01373, EC 4.2.1.51). Catalysed by prephenate dehydratase: pheA (KV397_02230).
Step 3: Phenylpyruvate <=> L-Phenylalanine. L-Phenylalanine + 2-Oxoglutarate <=> Phenylpyruvate + L-Glutamate (R00694, EC 2.6.1.1, 2.6.1.9). Catalysed by aspartate aminotransferase: KV397_03725; histidinol-phosphate aminotransferase: KV397_00480, KV397_05600.

[Further reactions]
- OPC8-CoA <=> trans-2-Enoyl-OPC8-CoA. OPC8-CoA + FAD <=> trans-2-Enoyl-OPC8-CoA + FADH2 (R07888, EC 1.3.3.6). Catalysed by acyl-CoA oxidase: KV397_14480.
- 3-Oxo-OPC8-CoA <=> OPC6-CoA. OPC6-CoA + Acetyl-CoA <=> CoA + 3-Oxo-OPC8-CoA (R07891, EC 2.3.1.16). Catalysed by acetyl-CoA acyltransferase: KV397_02030, KV397_07650.
- OPC6-CoA <=> trans-2-Enoyl-OPC6-CoA. OPC6-CoA + FAD <=> trans-2-Enoyl-OPC6-CoA + FADH2 (R07892, EC 1.3.3.6). Catalysed by acyl-CoA oxidase: KV397_14480.
- 3-Oxo-OPC6-CoA <=> OPC4-CoA. OPC4-CoA + Acetyl-CoA <=> CoA + 3-Oxo-OPC6-CoA (R07895, EC 2.3.1.16). Catalysed by acetyl-CoA acyltransferase: KV397_02030, KV397_07650.
- OPC4-CoA <=> trans-2-Enoyl-OPC4-CoA. OPC4-CoA + FAD <=> trans-2-Enoyl-OPC4-CoA + FADH2 (R07896, EC 1.3.3.6). Catalysed by acyl-CoA oxidase: KV397_14480.
- 3-Oxo-OPC4-CoA <=> (+)-7-Isojasmonic acid CoA. (+)-7-Isojasmonic acid CoA + Acetyl-CoA <=> CoA + 3-Oxo-OPC4-CoA (R07899, EC 2.3.1.16). Catalysed by acetyl-CoA acyltransferase: KV397_02030, KV397_07650.
- Acetyl-CoA <=> Acetoacetyl-CoA. 2 Acetyl-CoA <=> CoA + Acetoacetyl-CoA (R00238, EC 2.3.1.16, 2.3.1.9). Catalysed by acetyl-CoA C-acetyltransferase: KV397_09205; acetyl-CoA acyltransferase: KV397_02030, KV397_07650.
- Chorismate <=> 2-Amino-2-deoxyisochorismate. 2-Amino-2-deoxyisochorismate + L-Glutamate <=> Chorismate + L-Glutamine (R08956, EC 2.6.1.86). Catalysed by 2-amino-4-deoxychorismate synthase: KV397_09665.
- 2-Phosphoglycolate <=> Glycolate. 2-Phosphoglycolate + H2O <=> Glycolate + Orthophosphate (R01334, EC 3.1.3.18). Catalysed by phosphoglycolate phosphatase: KV397_16455.
- Glycolate + Oxygen <=> Glyoxylate + Hydrogen peroxide (R00475, EC 1.1.3.15). Catalysed by glycolate dehydrogenase FAD-linked subunit: KV397_11980.
- Hydrogen peroxide <=> Oxygen. 2 Hydrogen peroxide <=> Oxygen + 2 H2O (R00009, EC 1.11.1.6). Catalysed by catalase: KV397_00255.
- Glyoxylate + L-Glutamate <=> 2-Oxoglutarate + Glycine. Glycine + 2-Oxoglutarate <=> Glyoxylate + L-Glutamate (R00372, EC 2.6.1.-). Catalysed by 2-aminoadipate transaminase: KV397_09195.
- Glycine <=> L-Serine. 5,10-Methylenetetrahydrofolate + Glycine + H2O <=> Tetrahydrofolate + L-Serine (R00945, EC 2.1.2.1). Catalysed by glycine hydroxymethyltransferase: KV397_11955.
- Glycine <=> Ammonia. Glycine + Tetrahydrofolate + NAD+ <=> 5,10-Methylenetetrahydrofolate + Ammonia + CO2 + NADH + H+ (R01221, EC 1.4.1.27). Catalysed by glycine cleavage system P protein (glycine dehydrogenase): gcvP (KV397_10875); glycine cleavage system P protein (glycine dehydrogenase) subunit 1: gcvPA (KV397_15400); glycine cleavage system P protein (glycine dehydrogenase) subunit 2: gcvPB (KV397_15395); dihydrolipoyl dehydrogenase: lpdA (KV397_06140), lpdA (KV397_07505); glycine cleavage system T protein (aminomethyltransferase): gcvT (KV397_10885); glycine cleavage system H protein: gcvH (KV397_10880).
- 2-Methoxy-6-all-trans-polyprenyl-1,4-benzoquinol <=> 5-Methoxy-2-methyl-3-(all-trans-polyprenyl)benzene-1,4-diol. S-Adenosyl-L-methionine + 2-Methoxy-6-all-trans-polyprenyl-1,4-benzoquinol <=> S-Adenosyl-L-homocysteine + 5-Methoxy-2-methyl-3-(all-trans-polyprenyl)benzene-1,4-diol (R09737, EC 2.1.1.201). Catalysed by demethylmenaquinone methyltransferase / 2-methoxy-6-polyprenyl-1,4-benzoquinol methylase: KV397_03395.
- D-Fructose 6-phosphate <=> D-Mannose 6-phosphate. D-Mannose 6-phosphate <=> D-Fructose 6-phosphate (R00772, EC 5.3.1.8). Catalysed by mannose-6-phosphate isomerase: manA (KV397_10385), KV397_12285.
- D-Mannose 6-phosphate <=> D-Mannose 1-phosphate (R01818, EC 5.4.2.8). Catalysed by phosphomannomutase: KV397_05330.
- D-Mannose 1-phosphate <=> GDP-mannose. GTP + D-Mannose 1-phosphate <=> Diphosphate + GDP-mannose (R00885, EC 2.7.7.13). Catalysed by mannose-1-phosphate guanylyltransferase: KV397_05225.
- L-Galactose <=> L-Galactono-1,4-lactone. L-Galactose + NAD+ <=> L-Galactono-1,4-lactone + NADH + H+ (R07675, EC 1.1.1.122). Catalysed by D-threo-aldose 1-dehydrogenase: KV397_01870.
- Isopenicillin N <=> Penicillin N (R04147, EC 5.1.1.17). Catalysed by isopenicillin-N epimerase: KV397_01800.
- Anthraniloyl-CoA <=> 2-Methylquinolin-4-ol. Anthraniloyl-CoA + 2 Malonyl-CoA <=> 2-Methylquinolin-4-ol + 3 CO2 + 3 CoA (R12049, EC 2.3.1.-). Catalysed by acyl carrier protein: KV397_07350.
- Indoleglycerol phosphate <=> Indole. Indoleglycerol phosphate <=> Indole + D-Glyceraldehyde 3-phosphate (R02340, EC 4.2.1.20). Catalysed by tryptophan synthase alpha chain: trpA; tryptophan synthase beta chain: trpB.
- L-Methionine <=> S-Adenosyl-L-methionine. Orthophosphate + Diphosphate + S-Adenosyl-L-methionine <=> ATP + L-Methionine + H2O (R00177, EC 2.5.1.6). Catalysed by S-adenosylmethionine synthetase: metK (KV397_08010).
- O-Phospho-L-serine <=> N-[(2S)-2-Amino-2-carboxyethyl]-L-glutamate. O-Phospho-L-serine + L-Glutamate <=> N-[(2S)-2-Amino-2-carboxyethyl]-L-glutamate + Orthophosphate (R11705, EC 2.5.1.140). Catalysed by N-(2-amino-2-carboxyethyl)-L-glutamate synthase: sbnA (KV397_00140).
- D-Glucose 1-phosphate <=> ADP-glucose. ATP + D-Glucose 1-phosphate <=> Diphosphate + ADP-glucose (R00948, EC 2.7.7.27). Catalysed by glucose-1-phosphate adenylyltransferase: KV397_07290.
- Amylose <=> Starch (R02110, EC 2.4.1.18). Catalysed by 1,4-alpha-glucan branching enzyme: glgB (KV397_08640).
- L-Arogenate <=> L-Phenylalanine. L-Arogenate <=> L-Phenylalanine + H2O + CO2 (R00691, EC 4.2.1.51). Catalysed by prephenate dehydratase: pheA.
- 3-Dehydroshikimate <=> 3,4-Dihydroxybenzoate. 3-Dehydroshikimate <=> 3,4-Dihydroxybenzoate + H2O (R01627, EC 4.2.1.118). Catalysed by 3-dehydroshikimate dehydratase: KV397_17330.
- trans,trans-Farnesyl diphosphate <=> di-trans,poly-cis-Undecaprenyl diphosphate. trans,trans-Farnesyl diphosphate + 8 Isopentenyl diphosphate <=> di-trans,poly-cis-Undecaprenyl diphosphate + 8 Diphosphate (R06447, EC 2.5.1.31). Catalysed by undecaprenyl diphosphate synthase: KV397_07070.
- Acyl-carrier protein + Malonyl-CoA <=> Malonyl-[acyl-carrier protein]. Malonyl-CoA + Acyl-carrier protein <=> CoA + Malonyl-[acyl-carrier protein] (R01626, EC 2.3.1.39). Catalysed by [acyl-carrier-protein] S-malonyltransferase: KV397_07360.
- Acetyl-CoA <=> Malonyl-CoA. ATP + Acetyl-CoA + HCO3- <=> ADP + Orthophosphate + Malonyl-CoA (R00742, EC 6.4.1.2). Catalysed by acetyl-CoA/propionyl-CoA/long-chain acyl-CoA carboxylase, biotin carboxylase, biotin carboxyl carrier protein: KV397_05345, KV397_14930.
- Acetaldehyde <=> Acetate. Acetaldehyde + NAD+ + H2O <=> Acetate + NADH + H+ (R00710, EC 1.2.1.3). Catalysed by aldehyde dehydrogenase (NAD+): KV397_06595, KV397_16505.
- Acetate <=> Acetyl-CoA. ATP + Acetate + CoA <=> AMP + Diphosphate + Acetyl-CoA (R00235, EC 6.2.1.1). Catalysed by acetyl-CoA synthetase: KV397_00330, acs (KV397_04190), acs (KV397_06455).
- Propanoyl-CoA + Acetyl-CoA <=> 2-Methylacetoacetyl-CoA. Propanoyl-CoA + Acetyl-CoA <=> CoA + 2-Methylacetoacetyl-CoA (R00927, EC 2.3.1.16). Catalysed by acetyl-CoA acyltransferase: KV397_02030, KV397_07650.
- cis-beta-D-Glucosyl-2-hydroxycinnamate <=> cis-2-Hydroxycinnamate. cis-beta-D-Glucosyl-2-hydroxycinnamate + H2O <=> cis-2-Hydroxycinnamate + D-Glucose (R04998, EC 3.2.1.21). Catalysed by beta-glucosidase: KV397_13940, KV397_14485, KV397_15065; beta-glucosidase: KV397_06930, KV397_14970.
- Acetaldehyde <=> Acetate. Acetaldehyde + NADP+ + H2O <=> Acetate + NADPH + H+ (R00711, EC 1.2.1.-). Catalysed by aldehyde dehydrogenase: KV397_16950.
- Malonyl-CoA <=> Dodecanoyl-[acyl-carrier protein]. Malonyl-CoA + Acetyl-CoA <=> Dodecanoyl-[acyl-carrier protein] (R11671). Catalysed by 3-oxoacyl-[acyl-carrier protein] reductase: KV397_07275, KV397_11550; [acyl-carrier-protein] S-malonyltransferase: KV397_07360.
- L-Aspartate <=> Oxaloacetate. L-Aspartate + 2-Oxoglutarate <=> Oxaloacetate + L-Glutamate (R00355, EC 2.6.1.1). Catalysed by aspartate aminotransferase: KV397_03725.
- Phosphoenolpyruvate + Glycerone <=> Pyruvate + Glycerone phosphate (R01012, EC 2.7.1.121). Catalysed by phosphoenolpyruvate---glycerone phosphotransferase subunit DhaK: dhaK (KV397_11780), KV397_14845.
- Pyruvate <=> Phosphoenolpyruvate. ATP + Pyruvate + H2O <=> AMP + Phosphoenolpyruvate + Orthophosphate (R00199, EC 2.7.9.2). Catalysed by pyruvate, water dikinase: ppsA (KV397_02585).
- Pyruvate <=> Phosphoenolpyruvate. ATP + Pyruvate <=> ADP + Phosphoenolpyruvate (R00200, EC 2.7.1.40). Catalysed by pyruvate kinase: pyk (KV397_08095).

Name of this pathway: Biosynthesis of secondary metabolites - Microbacterium aurugineum
KEGG pathway maug01110
Class: Pathway map
